Glycolysis / Gluconeogenesis in Methanobacterium formicicum DSM 3637
Subsystem of Methanobacterium_formicicum_DSM_3637 (FreilichLab/Supplementary_methanogenesis), a genome-scale metabolic model of Methanobacterium formicicum DSM 3637. It holds 13 reactions and 15 genes.
The model file names no subsystems; reactions are grouped by the subsystem or pathway that their identifiers have in BiGG, VMH, KEGG or MetaCyc, so a group may be only a fragment of its pathway.

1. alpha-D-Glucose 6-phosphate ketol-isomerase, EC 5.1.3.15, 5.3.1.9
   D-glucose-6-phosphate ⇌ beta-D-Glucose 6-phosphate  (cytosol)
   Genes: MMP1295

2. beta-D-Glucose 6-phosphate ketol-isomerase, EC 5.3.1.9
   beta-D-Glucose 6-phosphate ⇌ D-fructose-6-phosphate  (cytosol)
   Genes: MMP1295

3. Acetate:CoA ligase (AMP-forming), EC 6.2.1.1
   ATP + H+ + Acetate + CoA ⇌ Acetyl-CoA + AMP + PPi  (cytosol)
   Genes: MMP0148

4. 2-Phospho-D-glycerate 2,3-phosphomutase, EC 5.4.2.1, 5.4.2.11, 5.4.2.12
   2-Phospho-D-glycerate ⇌ 3-Phosphoglycerate  (cytosol)
   Genes: MMP0112 or MMP0598 or MMP1439

5. D-glyceraldehyde-3-phosphate:ferredoxin oxidoreductase, EC 1.2.7.5, 1.2.7.6
   Oxidizedferredoxin + H2O + Glyceraldehyde3-phosphate ⇌ 3 H+ + 3-Phosphoglycerate + Reducedferredoxin  (cytosol)
   Genes: MMP0945

6. ATP:3-phospho-D-glycerate 1-phosphotransferase, EC 2.7.2.3
   ATP + H+ + 3-Phosphoglycerate ⇌ 1,3-Bisphospho-D-glycerate + ADP  (cytosol)
   Genes: MMP1532

7. D-Glyceraldehyde-3-phosphate:NADP+ oxidoreductase(phosphorylating), EC 1.2.1.13, 1.2.1.59
   1,3-Bisphospho-D-glycerate + NADPH → Phosphate + NADP + Glyceraldehyde3-phosphate  (cytosol)
   Genes: MMP0325

8. D-Glyceraldehyde-3-phosphate ketol-isomerase, EC 5.3.1.1
   Glyceraldehyde3-phosphate ⇌ Glycerone-phosphate  (cytosol)
   Genes: MMP0687

9. 2-Phospho-D-glycerate hydro-lyase, EC 4.2.1.11
   2-Phospho-D-glycerate ⇌ H2O + Phosphoenolpyruvate  (cytosol)
   Genes: MMP0396

10. ATP:pyruvate O2-phosphotransferase, EC 2.7.1.40
   ATP + Pyruvate ⇌ ADP + Phosphoenolpyruvate  (cytosol)
   Genes: MMP1605

11. Acetate:CoA ligase (ADP-forming), EC 6.2.1.13
   ATP + Acetate + CoA → Phosphate + Acetyl-CoA + ADP  (cytosol)
   Genes: MMP0253

12. pyruvate:thiamin diphosphate acetaldehydetransferase, EC 1.2.4.1, 2.2.1.6, 4.1.1.1
   H+ + Pyruvate + TPP → 2-Hydroxyethyl-ThPP + CO2  (cytosol)
   Genes: MMP0651 and MMP0650

13. Ethanol:NAD+ oxidoreductase, EC 1.1.1.1, 1.1.1.71
   Ethanol + NAD ⇌ H+ + Acetaldehyde + NADH  (cytosol)
   Genes: MMP0802

Genes: MMP0945, MMP1295, MMP0148, MMP0687, MMP0112, MMP0598, MMP1439, MMP0396, MMP0253, MMP0651, MMP0650, MMP0325, MMP1605, MMP1532, MMP0802